KBase model GCF_900086555.1: genome-scale metabolic model of Neisseria weaveri

The model has 979 reactions, 924 metabolites and 580 genes. Metabolites by compartment: cytosol 839, extracellular space 85.
The model file names no subsystems; reactions are grouped by the subsystem or pathway that their identifiers have in BiGG, VMH, KEGG or MetaCyc, so a group may be only a fragment of its pathway.

Subsystems (reactions, genes):
- Reactions with no subsystem: 200, 172
- Exchange and demand reactions: 87, 0
- Glycerophospholipid metabolism: 58, 15
- Transport: 54, 34
- Purine metabolism: 40, 28
- Fatty acid biosynthesis: 29, 9
- Pyrimidine metabolism: 27, 29
- Arginine and proline metabolism: 23, 16
- Porphyrin and chlorophyll metabolism: 21, 10
- Transport, Inner Membrane: 21, 12
- Phenylalanine, tyrosine and tryptophan biosynthesis: 19, 18
- Lipopolysaccharide biosynthesis: 18, 14
- Glycine, serine and threonine metabolism: 17, 18
- Glycolysis / Gluconeogenesis: 16, 18
- Ubiquinone and other terpenoid-quinone biosynthesis: 15, 11
- Cysteine and methionine metabolism: 14, 10
- Folate biosynthesis: 13, 12
- Alanine, aspartate and glutamate metabolism: 13, 10
- Terpenoid backbone biosynthesis: 12, 8
- Pentose phosphate pathway: 12, 11
- Pantothenate and CoA biosynthesis: 11, 8
- Histidine metabolism: 11, 12
- Citrate cycle (TCA cycle): 10, 8
- Amino sugar and nucleotide sugar metabolism: 10, 8
- Pyruvate metabolism: 10, 10
- Lipopolysaccharide Biosynthesis / Recycling: 10, 1
- Riboflavin metabolism: 9, 6
- Nicotinate and nicotinamide metabolism: 9, 10
- Valine, leucine and isoleucine biosynthesis: 9, 7
- Vitamin B6 metabolism: 8, 6
- One carbon pool by folate: 8, 5
- Inorganic Ion Transport and Metabolism: 8, 10
- Lysine biosynthesis: 8, 6
- Peptidoglycan biosynthesis: 7, 4
- Glyoxylate and dicarboxylate metabolism: 7, 7
- Streptomycin biosynthesis: 6, 7
- Thiamine metabolism: 6, 5
- Fatty acid elongation: 6, 1
- Cofactor and Prosthetic Group Biosynthesis: 5, 5
- Oxidative Phosphorylation: 5, 9
- Transport, extracellular: 5, 4
- Propanoate metabolism: 5, 6
- Valine, leucine and isoleucine degradation: 4, 2
- beta-Alanine metabolism: 4, 3
- Glutathione metabolism: 3, 4
- Carotenoid biosynthesis: 3, 2
- Phenylalanine metabolism: 3, 4
- D-Glutamine and D-glutamate metabolism: 3, 3
- Biotin metabolism: 3, 3
- Alternate Carbon Metabolism: 3, 3
- Lipid A-core biosynthesis (E. coli K-12): 2, 2
- Taurine and hypotaurine metabolism: 2, 3
- Transport, Vacuolar: 2, 1
- Inositol phosphate metabolism: 2, 2
- Methane metabolism: 2, 2
- Nitrogen metabolism: 2, 2
- Carbon fixation in photosynthetic organisms: 2, 2
- Transport, Outer Membrane Porin: 2, 3
- superpathway of chorismate metabolism: 2, 1
- Citric Acid Cycle: 2, 4
- Fructose and mannose metabolism: 2, 2
- D-Alanine metabolism: 2, 1
- long-chain fatty acid activation: 2, 1
- Glycerolipid metabolism: 2, 4
- Biosynthesis of siderophore group nonribosomal peptides: 1, 2
- S-adenosyl-L-methionine cycle I: 1, 1
- superpathway of (Kdo)2-lipid A biosynthesis: 1, 1
- (aminomethyl)phosphonate degradation: 1, 1
- Cysteine Metabolism: 1, 1
- Purine and Pyrimidine Biosynthesis: 1, 1
- Fatty Acid Degradation: 1, 1
- Teichoic acid biosynthesis: 1, 1
- superpathway of phospholipid biosynthesis I (bacteria): 1, 2
- Peptidoglycan Metabolism: 1, 1
- Pentose and glucuronate interconversions: 1, 1
- 1,3-propanediol biosynthesis (engineered): 1, 1
- superoxide radicals degradation: 1, 1
- Lysine degradation: 1, 0
- Galactose metabolism: 1, 1
- Oxidoreduction of electron transfer metabolites: 1, 14
- rubber biosynthesis: 1, 1
- Alanine and Aspartate Metabolism: 1, 1
- heterolactic fermentation: 1, 1
- ATP biosynthesis: 1, 5
- Butanoate metabolism: 1, 1
- superpathway of methylglyoxal degradation: 1, 1
- Synthesis and degradation of ketone bodies: 1, 2
- ophiobolin F biosynthesis: 1, 1
- aerobic respiration I (cytochrome c): 1, 4
- Quinone Biosynthesis: 1, 1
- Methionine and cysteine metabolism: 1, 1
- Carbon fixation pathways in prokaryotes: 1, 4
- superpathway of cytosolic glycolysis (plants), pyruvate dehydrogenase and TCA cycle: 1, 3
- Channel-type facilitator: 1, 2
- Nucleotide Metabolism: 1, 1
- Aminobenzoate degradation: 1, 5
- superpathway of histidine, purine, and pyrimidine biosynthesis: 1, 1
- Respiration: 1, 2
- pentose phosphate pathway (oxidative branch) I: 1, 1
- Fatty acid activation: 1, 1
- Valine, leucine, and isoleucine metabolism: 1, 0
- Lipids: 1, 0
- Fatty acid synthesis: 1, 0
- L-isoleucine degradation I: 1, 0
- L-leucine degradation I: 1, 0
- Threonine and Lysine Metabolism: 1, 0
- L-lysine biosynthesis I: 1, 0

Biomass reaction GramNegativeBiomass auto biomass: 35.5403 H2O + 40.1102 ATP + 0.00309647 NAD + 0.00309647 NADP + 0.00309647 CoA + 0.00309647 FAD + 0.00309647 Pyridoxal phosphate + 0.00309647 S-Adenosyl-L-methionine + 0.219088 L-Glutamate + 0.00309647 Heme + 0.00309647 Mn2+ + 0.50987 Glycine + 0.00309647 Zn2+ + 0.427934 L-Alanine + 0.135407 GTP + 0.285438 L-Lysine + 0.200831 L-Aspartate + 0.00309647 GSH + 0.00309647 Sulfate + 0.246697 L-Arginine + 0.0841036 CTP + 0.219088 L-Glutamine + 0.179456 L-Serine + 0.00309647 TPP + 0.00309647 Cu2+ + 0.127801 L-Methionine + 0.0908319 UTP + 0.00309647 Ca2+ + 0.0472019 L-Tryptophan + 0.154519 L-Phenylalanine + 0.120677 L-Tyrosine + 0.0761465 L-Cysteine + 0.00309647 Tetrahydrofolate + 0.00309647 Cl- + 0.375389 L-Leucine + 0.0163413 dATP + 0.00309647 Putrescine + 0.0792636 L-Histidine + 0.184355 L-Proline + 0.200831 L-Asparagine + 0.00309647 Co2+ + 0.352233 L-Valine + 0.211073 L-Threonine + 0.00309647 Calomide + 0.00309647 10-Formyltetrahydrofolate + 0.00309647 K+ + 0.00309647 Riboflavin + 0.0157004 dGTP + 0.00309647 Mg + 0.00309647 Spermidine + 0.241799 L-Isoleucine + 0.00309647 5-Methyltetrahydrofolate + 0.0157004 dCTP + 0.0163413 TTP + 0.00309647 Siroheme + 0.0250106 Bactoprenyl diphosphate + 0.00309647 Fe2+ + 0.00309647 fe3 + 0.00309647 ACP + 0.00309647 2-Demethylmenaquinone 8 + 0.0250106 core oligosaccharide lipid A + 0.00309647 Menaquinone 8 + 0.010648 phosphatidylethanolamine dioctadecanoyl + 0.010648 Phosphatidylglycerol dioctadecanoyl + 0.00309647 Ubiquinone-8 + 0.0250106 Peptidoglycan polymer (n subunits) + 0.010648 Diisoheptadecanoylphosphatidylethanolamine + 0.010648 Dianteisoheptadecanoylphosphatidylethanolamine + 0.010648 Diisoheptadecanoylphosphatidylglycerol + 0.010648 Dianteisoheptadecanoylphosphatidylglycerol + 0.010648 Stearoylcardiolipin (B. subtilis) + 0.010648 Isoheptadecanoylcardiolipin (B. subtilis) + 0.010648 Anteisoheptadecanoylcardiolipin (B. subtilis) + Protein biosynthesis + DNA replication + RNA transcription => 40 ADP + 39.9969 Phosphate + 0.484601 PPi + 40 H+ + 0.00309647 Dimethylbenzimidazole + 0.00309647 Cobinamide + Biomass + 0.00309647 apo-ACP + 0.0250106 Peptidoglycan polymer (n-1 subunits)